Lipopolysaccharide biosynthesis in Escherichia coli 97 0264
Subsystem of AGORA2 Escherichia coli 97 0264, a genome-scale metabolic model of Escherichia coli 97 0264, version 2.01. It holds 30 reactions and 28 genes.

- D-Arabinose 5-phosphate + Water + Phosphoenolpyruvate ⇌ 3-Deoxy-D-manno-octulosonate 8-phosphate + hydrogenphosphate in the cytosol. 3-deoxy-D-manno-octulosonic-acid 8-phosphate synthease, reversible (EC 2.5.1.55), encoded by EC970264_RS07420.
- Water + 3-Deoxy-D-manno-octulosonate 8-phosphate → 3-Deoxy-D-manno-2-octulosonate + hydrogenphosphate in the cytosol. 3-deoxy-manno-octulosonate-8-phosphatase (EC 3.1.3.45), encoded by EC970264_RS18175.
- CTP + 3-Deoxy-D-manno-2-octulosonate → CMP-3-deoxy-D-manno-octulosonate + Diphosphate in the cytosol. 3-deoxy-manno-octulosonate cytidylyltransferase (EC 2.7.7.38), encoded by (WP_000011590.1 or EC970264_RS09170) or (EC970264_RS06550 or WP_000922446.1 or EC970264_RS24810).
- CMP-3-deoxy-D-manno-octulosonate + KDO-lipid IV(A) ⇌ CMP + proton + KDO(2)-lipid IV(A) in the cytosol. 3-deoxy-D-manno-octulosonic acid transferase (EC 2.4.99.13), no gene assigned.
- Dodecanoyl-ACP (n-C12:0ACP) + KDO(2)-lipid IV(A) → acyl carrier protein + KDO(2)-lipid IV(A) with laurate in the cytosol. Endotoxin Synthesis (lauroyl transferase) (EC 2.3.1.-), encoded by EC970264_RS08450 or EC970264_RS04335 or EC970264_RS01375.
- KDO(2)-lipid IV(A) with laurate + Myristoyl-ACP (n-C14:0ACP) → acyl carrier protein + KDO(2)-lipid (A) in the cytosol. Endotoxin Synthesis (myristoyl transferase) (EC 2.3.1.-), no gene assigned.
- ADP-L-glycero-D-manno-heptose + KDO(2)-lipid (A) → ADP + proton + heptosyl-kdo2-lipidA in the cytosol. heptosyltransferase I (LPS core synthesis) (EC 2.4.1.-), encoded by EC970264_RS16000.
- ADP-L-glycero-D-manno-heptose + heptosyl-kdo2-lipidA → ADP + proton + heptosyl-heptosyl-kdo2-lipidA in the cytosol. heptosyltransferase II (LPS core synthesis) (EC 2.4.1.-), encoded by EC970264_RS16005.
- ATP + heptosyl-heptosyl-kdo2-lipidA → ADP + proton + phospho-heptosyl-heptosyl-kdo2-lipidA in the cytosol. LPS heptose kinase I (LPS core synthesis) (EC 2.7.1.166), encoded by EC970264_RS15965.
- ADP-L-glycero-D-manno-heptose + phospho-heptosyl-heptosyl-kdo2-lipidA → ADP + proton + heptosyl-phospho-heptosyl-heptosyl-kdo2-lipidA in the cytosol. heptosyltransferase III (LPS core synthesis) (EC 2.4.1.-), encoded by EC970264_RS15955.
- ATP + heptosyl-phospho-heptosyl-heptosyl-kdo2-lipidA → ADP + proton + phospho-heptosyl-phospho-heptosyl-heptosyl-kdo2-lipidA in the cytosol. LPS heptose kinase II (LPS core synthesis) (EC 2.7.1.167), encoded by EC970264_RS15980.
- CMP-3-deoxy-D-manno-octulosonate + phospho-heptosyl-phospho-heptosyl-heptosyl-kdo2-lipidA → CMP + proton + kdo-phospho-heptosyl-phospho-heptosyl-heptosyl-kdo2-lipidA in the cytosol. 3-deoxy-D-manno-octulosonic acid transferase III (LPS core biosynthesis) (EC 2.4.99.12), no gene assigned.
- dTDP-L-rhamnose + kdo-phospho-heptosyl-phospho-heptosyl-heptosyl-kdo2-lipidA → dTDP + proton + inner core oligosaccharide lipid A (E coli) in the cytosol. rhamnosyltransferase I (LPS core biosynthesis) (EC 2.4.1.-), no gene assigned.
- inner core oligosaccharide lipid A (E coli) + UDPglucose → glucosyl-inner core oligosaccharide lipid A + proton + UDP in the cytosol. glucosyltransferase I (LPS core synthesis) (EC 2.4.1.-), encoded by EC970264_RS15960.
- glucosyl-inner core oligosaccharide lipid A + UDPglucose → galactosyl-glucosyl-inner core oligosaccharide lipid A + proton + UDP in the cytosol. galactosyltransferase I (LPS core synthesis) (EC 2.4.1.-), no gene assigned.
- galactosyl-glucosyl-inner core oligosaccharide lipid A + UDPglucose → glucosyl-galactosyl-glucosyl-inner core oligosaccharide lipid A + proton + UDP in the cytosol. glucosyltransferase II (LPS core synthesis) (EC 2.4.1.-), no gene assigned.
- glucosyl-galactosyl-glucosyl-inner core oligosaccharide lipid A + UDPglucose → glucosyl-glucosyl-galactosyl-glucosyl-inner core oligosaccharide lipid A + proton + UDP in the cytosol. glucosyltransferase III (LPS core synthesis) (EC 2.4.1.-), encoded by EC970264_RS15985.
- ADP-L-glycero-D-manno-heptose + glucosyl-glucosyl-galactosyl-glucosyl-inner core oligosaccharide lipid A → ADP + core oligosaccharide lipid A + proton in the cytosol. heptosyltransferase IV (LPS core synthesis) (EC 2.4.1.56), no gene assigned.
- CMP-3-deoxy-D-manno-octulosonate + 2,3,23-Tetrakis(beta-hydroxymyristoyl)-D-glucosaminyl-1,6-beta-D-glucosamine 1,4-bisphosphate → CMP + proton + KDO-lipid IV(A) in the cytosol. 3-deoxy-D-manno-octulosonic acid transferase (EC 2.4.99.12), no gene assigned.
- Sedoheptulose 7-phosphate ⇌ D-Glycero-D-manno-heptose 7-phosphate in the cytosol. sedoheptulose 7-phosphate isomerase (reversible) (EC 5.3.1.-), no gene assigned.
- ATP + D-Glycero-D-manno-heptose 7-phosphate → ADP + D-Glycero-D-manno-heptose 1,7-bisphosphate + proton in the cytosol. D-glycero-D-manno-heptose 7-phosphate kinase (EC 2.7.1.167, 2.7.7.70), no gene assigned.
- D-Glycero-D-manno-heptose 1,7-bisphosphate + Water → D-Glycero-D-manno-heptose 1-phosphate + hydrogenphosphate in the cytosol. D-glycero-D-manno-heptose 1,7-bisphosphate phosphatase (EC 3.1.3.82, 3.1.3.83), encoded by EC970264_RS24670.
- ATP + D-Glycero-D-manno-heptose 1-phosphate + proton → ADP-D-glycero-D-manno-heptose + Diphosphate in the cytosol. D-glycero-D-manno-hepose 1-phosphate adenyltransferase (EC 2.7.1.167, 2.7.7.70), no gene assigned.
- ADP-D-glycero-D-manno-heptose → ADP-L-glycero-D-manno-heptose in the cytosol. ADP-D-glycero-D-manno-heptose epimerase (EC 5.1.3.20), encoded by EC970264_RS16010 or WP_001295733.1.
- dTDP-4-dehydro-6-deoxy-L-mannose(2-) + proton + Nicotinamide adenine dinucleotide phosphate - reduced ⇌ dTDP-L-rhamnose + Nicotinamide adenine dinucleotide phosphate in the cytosol. dTDP-4-dehydrorhamnose reductase, reversible (EC 1.1.1.133), no gene assigned.
- Water + UDP-3-O-(3-hydroxytetradecanoyl)-N-acetylglucosamine → Acetate + UDP-3-O-(3-hydroxytetradecanoyl)-D-glucosamine in the cytosol. UDP-3-O-acetylglucosamine deacetylase (EC 3.5.1.108), encoded by EC970264_RS23755 or WP_000595482.1.
- (R)-3-Hydroxytetradecanoyl-[acyl-carrier protein] + UDP-3-O-(3-hydroxytetradecanoyl)-D-glucosamine → acyl carrier protein + proton + UDP-2,3-bis(3-hydroxytetradecanoyl)glucosamine in the cytosol. UDP-3-O-(3-hydroxymyristoyl)glucosamine acyltransferase (EC 2.3.1.191), encoded by EC970264_RS24790.
- 2,3-Bis(3-hydroxytetradecanoyl)-beta-D-glucosaminyl 1-phosphate + UDP-2,3-bis(3-hydroxytetradecanoyl)glucosamine → proton + Lipid A Disaccharide + UDP in the cytosol. Lipid A disaccaride synthase (EC 2.4.1.182), encoded by WP_000139667.1 or EC970264_RS24775.
- ATP + Lipid A Disaccharide → ADP + proton + 2,3,23-Tetrakis(beta-hydroxymyristoyl)-D-glucosaminyl-1,6-beta-D-glucosamine 1,4-bisphosphate in the cytosol. Tetraacyldisaccharide 4kinase (EC 2.7.1.130), encoded by EC970264_RS09185 or WP_000570540.1.
- Water + UDP-2,3-bis(3-hydroxytetradecanoyl)glucosamine → 2 proton + 2,3-Bis(3-hydroxytetradecanoyl)-beta-D-glucosaminyl 1-phosphate + UMP in the cytosol. UDP-sugar hydrolase (EC 3.6.1.45), encoded by EC970264_RS11685.

Genes: EC970264_RS16010, WP_001295733.1, EC970264_RS08450, EC970264_RS04335, EC970264_RS01375, EC970264_RS15960, EC970264_RS15985, EC970264_RS24670, EC970264_RS15965, EC970264_RS15980, EC970264_RS16000, EC970264_RS16005, EC970264_RS15955, WP_000011590.1, EC970264_RS09170, EC970264_RS06550, WP_000922446.1, EC970264_RS24810, EC970264_RS18175, EC970264_RS07420, WP_000139667.1, EC970264_RS24775, EC970264_RS09185, WP_000570540.1, EC970264_RS24790, EC970264_RS23755, WP_000595482.1, EC970264_RS11685